iUTI89_1310 (pascalaldo/bigg_models_data), a genome-scale metabolic model of an organism or community that the file does not name: subsystems with one or two reactions

Transport Outer Membrane
- Salmochelin-S4-Fe-III [extracellular space] + H+ [periplasm] => Salmochelin-S4-Fe-III [periplasm] + H+ [cytosol]. Salmochelin S4 Fe III transport via ton system extracellular, encoded by (UTI89_C2429 or UTI89_C1118) and (UTI89_C1451 and UTI89_C3425 and UTI89_C3426).

Histidine metabolism
- H2O + Urocanate => 4-Imidazolone-5-propanoate in the cytosol. urocanate hydratase, no gene assigned. Closed in the default model.

Translation
- Uracil + alpha-D-Ribose 5-phosphate + 2 H+ => Pseudouridine 5-phosphate + H2O in the cytosol. Pseudouridylate synthase, encoded by UTI89_C2927.

Tranpsort, Inner Membrane
- L-Galactonate [periplasm] + H+ [periplasm] => H+ [cytosol] + L-Galactonate [cytosol]. L-galactonate transport via proton symport (periplasm), encoded by UTI89_C4553.

Tryptophan metabolism
- L-Tryptophan + 2-Oxoglutarate <=> Indolepyruvate + L-Glutamate in the cytosol. tryptophan transaminase (EC 2.6.1.27), encoded by UTI89_C4629.

Benzoate degradation
- CoA + 3-Oxoadipyl-CoA => Succinyl-CoA + Acetyl-CoA in the cytosol. 3-oxoadipyl-CoA thiolase (EC 2.3.1.16, 2.3.1.174), encoded by UTI89_C3247.

siderophore biosynthesis
- Isochorismate => Pyruvate + salicylate in the cytosol. salicylate synthase (EC 4.2.99.21), encoded by UTI89_C2178.

iron metabolism
- Iron [extracellular space] <=> Iron [periplasm]. iron transporter, encoded by UTI89_C2181 or UTI89_C2180.
- Iron [periplasm] <=> Iron [cytosol]. iron transporter, encoded by UTI89_C2181 or UTI89_C2180.

purine metabolism
- ATP + dAMP <=> ADP + dADP in the cytosol. adenylate kinase, encoded by UTI89_C0502.

penicillin breakdown
- Penicillin G [extracellular space] <=> Penicillin G [periplasm]. Penicillin transport via outer membrane porin, encoded by UTI89_C0282 or UTI89_C1001 or UTI89_C1618 or UTI89_C2497.
- 6 Aminopenicillanic acid [extracellular space] <=> 6 Aminopenicillanic acid [periplasm]. 6 aminopenicillanic acid transport via outer membrane porin, encoded by UTI89_C0282 or UTI89_C1001 or UTI89_C1618 or UTI89_C2497.

Lipopolysaccharide Biosynthesis Recycling
- periplasmic lipid A binding protein + 1' Phosphoethanolamin lipidIVa => 1' Phosphoethanolamin lipidIVa in the periplasm. phosphoethanolamine lipid IVa transport via vector periplasm to extracellular, encoded by (UTI89_C3637 and UTI89_C4868 and UTI89_C4869) or (UTI89_C3637 and UTI89_C4868 and UTI89_C4869 and UTI89_C3635).
- 1' Phosphoethanolamin lipidIVa [periplasm] => periplasmic lipid A binding protein [periplasm] + 1' Phosphoethanolamin lipidIVa [extracellular space]. phosphoethanolamine lipid IVa transport via vector periplasm to extracellular, encoded by UTI89_C0061 and UTI89_C0644.

Aromatic Acid Breakdown
- Phenylacetic acid [extracellular space] <=> Phenylacetic acid [periplasm]. Phenylacetic acid transport via outer membrane porin, encoded by UTI89_C0282 or UTI89_C1001 or UTI89_C1618 or UTI89_C2497.